One subsystem of GCA_010669225.1 (dienerlab/2026_strain_course), a genome-scale metabolic model of an organism or community that the file does not name: 114 reactions and 9 genes.

1. Butanoate:CoA ligase (AMP-forming), EC 6.2.1.2, 6.2.1.3
   ATP + CoA + Butyrate → PPi + H+ + AMP + Butyryl-CoA  (cytosol)
   KEGG R01176; MetaNetX MNXR106852

2. Palmitate:CoA ligase (AMP-forming), EC 6.2.1.2, 6.2.1.3
   ATP + CoA + Palmitate → PPi + H+ + AMP + Palmitoyl-CoA  (cytosol)
   KEGG R01280; MetaNetX MNXR99153

3. FACOAL140(ISO), EC 6.2.1.2, 6.2.1.3
   ATP + CoA + fa1 → PPi + AMP + fa1coa  (cytosol)

4. FACOAL150(anteiso), EC 6.2.1.2, 6.2.1.3
   ATP + CoA + fa4 → PPi + AMP + fa4coa  (cytosol)

5. FACOAL150(ISO), EC 6.2.1.2, 6.2.1.3
   ATP + CoA + fa3 → PPi + AMP + fa3coa  (cytosol)

6. FACOAL160(ISO), EC 6.2.1.2, 6.2.1.3
   ATP + CoA + fa6 → PPi + AMP + fa6coa  (cytosol)

7. FACOAL170(anteiso), EC 6.2.1.2, 6.2.1.3
   ATP + CoA + fa12 → PPi + AMP + fa12coa  (cytosol)

8. FACOAL170(ISO), EC 6.2.1.2, 6.2.1.3
   ATP + CoA + fa11 → PPi + AMP + fa11coa  (cytosol)

9. Dodecanoyl-[acyl-carrier protein]:malonyl-CoA C-acyltransferase(decarboxylating, oxoacyl- and enoyl-reducing), EC 1.3.1.9
   H+ + NADH + (2E)-Dodecenoyl-[acp] → NAD + Dodecanoyl-ACP  (cytosol)
   Genes: CP048627_1_1223 or CP048627_1_1764 or CP048627_1_573
   KEGG R04724; MetaNetX MNXR109080

10. dodecanoyl-[acyl-carrier-protein]:malonyl-[acyl-carrier-protein] C-acyltransferase (decarboxylating), EC 2.3.1.179, 2.3.1.41
   H+ + Dodecanoyl-ACP + Malonyl-acyl-carrierprotein- → CO2 + 3-oxotetradecanoyl-acp + ACP  (cytosol)
   Genes: CP048627_1_572 or CP048627_1_575 or CP048627_1_578
   KEGG R04726; MetaNetX MNXR109082

11. (3R)-3-Hydroxytetradecanoyl-[acyl-carrier-protein]:NADP+ oxidoreductase, EC 2.3.1.85, 2.3.1.86
   NADP + HMA ⇌ H+ + NADPH + 3-oxotetradecanoyl-acp  (cytosol)
   Genes: CP048627_1_575
   KEGG R04566; MetaNetX MNXR94944

12. Dodecanoyl-[acyl-carrier-protein] hydrolase, EC 3.1.2.21
   H2O + Dodecanoyl-ACP → H+ + ACP + ddca  (cytosol)
   Genes: CP048627_1_1509 or CP048627_1_1670 or CP048627_1_255
   KEGG R04014; MetaNetX MNXR108591

13. acyl-coenzyme A ligase, EC 6.2.1.2, 6.2.1.3
   ATP + CoA + ddca → PPi + H+ + AMP + Lauroyl-CoA  (cytosol)
   MetaNetX MNXR120051

14. (3R)-3-Hydroxybutanoyl-[acyl-carrier-protein] hydro-lyase, EC 4.2.1.59
   (R)-3-Hydroxybutanoyl-[acyl-carrier protein] → H2O + But-2-enoyl-[acyl-carrier protein]  (cytosol)
   KEGG R04428; MetaNetX MNXR94886

15. Butyryl-[acyl-carrier protein]:malonyl-CoA C-acyltransferase(decarboxylating, oxoacyl- and enoyl-reducing), EC 1.3.1.9
   H+ + NADH + But-2-enoyl-[acyl-carrier protein] → NAD + Butyryl-ACP  (cytosol)
   Genes: CP048627_1_1223 or CP048627_1_1764 or CP048627_1_573
   KEGG R04429; MetaNetX MNXR108883

16. butyryl-[acyl-carrier protein]:malonyl-[acyl-carrier-protein] C-acyltransferase (decarboxylating), EC 2.3.1.179, 2.3.1.41
   H+ + Butyryl-ACP + Malonyl-acyl-carrierprotein- → CO2 + 3-Oxohexanoyl-[acp] + ACP  (cytosol)
   Genes: CP048627_1_572 or CP048627_1_575 or CP048627_1_578
   KEGG R04952; MetaNetX MNXR109245

17. (3R)-3-Hydroxyhexanoyl-[acyl-carrier-protein]:NADP+ oxidoreductase, EC 2.3.1.85, 2.3.1.86
   NADP + D-3-Hydroxyhexanoyl-[acp] ⇌ H+ + NADPH + 3-Oxohexanoyl-[acp]  (cytosol)
   Genes: CP048627_1_575
   KEGG R04953; MetaNetX MNXR94952

18. 3-hydroxyacyl-[acyl-carrier-protein] dehydratase (n-C4:0), EC 4.2.1.59
   (R)-3-Hydroxyacyl-[acyl-carrier protein] ⇌ H2O + But-2-enoyl-[acyl-carrier protein]  (cytosol)

19. (3R)-3-Hydroxybutanoyl-[acyl-carrier-protein] hydro-lyase, EC 2.3.1.85, 2.3.1.86
   D-3-Hydroxyhexanoyl-[acp] ⇌ H2O + (2E)-Hexenoyl-[acp]  (cytosol)
   Genes: CP048627_1_575
   KEGG R04954; MetaNetX MNXR94887

20. Hexanoyl-[acyl-carrier protein]:malonyl-CoA C-acyltransferase(decarboxylating, oxoacyl- and enoyl-reducing), EC 1.3.1.9
   H+ + NADH + (2E)-Hexenoyl-[acp] → NAD + Hexanoyl-ACP  (cytosol)
   Genes: CP048627_1_1223 or CP048627_1_1764 or CP048627_1_573
   KEGG R04955; MetaNetX MNXR109246

21. hexanoyl-[acyl-carrier protein]:malonyl-[acyl-carrier-protein] C-acyltransferase (decarboxylating), EC 2.3.1.179, 2.3.1.41
   H+ + Hexanoyl-ACP + Malonyl-acyl-carrierprotein- → CO2 + 3-oxooctanoyl-acp + ACP  (cytosol)
   Genes: CP048627_1_572 or CP048627_1_575 or CP048627_1_578
   KEGG R04957; MetaNetX MNXR109248

22. (3R)-3-Hydroxyoctanoyl-[acyl-carrier-protein]:NADP+ oxidoreductase, EC 2.3.1.85, 2.3.1.86
   NADP + (R)-3-Hydroxyoctanoyl-[acyl-carrier protein] ⇌ H+ + NADPH + 3-oxooctanoyl-acp  (cytosol)
   Genes: CP048627_1_575
   KEGG R04536; MetaNetX MNXR94953

23. (3R)-3-Hydroxypalmitoyl-[acyl-carrier-protein] hydro-lyase, EC 2.3.1.85, 2.3.1.86
   R-3-hydroxypalmitoyl-acyl-carrierprotein- ⇌ H2O + (2E)-Hexadecenoyl-[acp]  (cytosol)
   Genes: CP048627_1_575
   KEGG R04544; MetaNetX MNXR94881

24. Hexadecanoyl-[acyl-carrier protein]:malonyl-CoA C-acyltransferase(decarboxylating, oxoacyl- and enoyl-reducing), EC 1.3.1.9
   H+ + NADH + (2E)-Hexadecenoyl-[acp] → NAD + hexadecanoyl-acp  (cytosol)
   Genes: CP048627_1_1223 or CP048627_1_1764 or CP048627_1_573
   KEGG R04969; MetaNetX MNXR109258

25. trans hexadecenoyl-[acp] reductase, EC 1.3.1.9
   H+ + NADH + (2E)-Hexadecenoyl-[acp] → NAD + Palmitoyl-ACP  (cytosol)
   Genes: CP048627_1_1223 or CP048627_1_1764 or CP048627_1_573

26. 3-oxoacyl-[acyl-carrier-protein] synthase (n-C18:0), EC 2.3.1.179, 2.3.1.41
   H+ + Malonyl-acyl-carrierprotein- + Palmitoyl-ACP → CO2 + ACP + 3-Oxooctadecanoyl-[acyl-carrier protein]  (cytosol)
   Genes: CP048627_1_578

27. 3-oxoacyl-[acyl-carrier-protein] reductase (n-C18:0), EC 1.1.1.100
   H+ + NADPH + 3-Oxooctadecanoyl-[acyl-carrier protein] ⇌ NADP + R-3-Hydroxyoctadecanoyl-acyl-carrierprotein-  (cytosol)

28. 3-hydroxyacyl-[acyl-carrier-protein] dehydratase (n-C18:0), EC 4.2.1.59
   R-3-Hydroxyoctadecanoyl-acyl-carrierprotein- → H2O + trans-octadec-2-enoyl-[acyl-carrier protein]  (cytosol)
   KEGG R07764; MetaNetX MNXR94883

29. (3R)-3-Hydroxybutanoyl-[acyl-carrier-protein] hydro-lyase, EC 2.3.1.85, 2.3.1.86
   (R)-3-Hydroxyoctanoyl-[acyl-carrier protein] → H2O + (2E)-Octenoyl-[acp]  (cytosol)
   Genes: CP048627_1_575
   KEGG R04537; MetaNetX MNXR94888

30. Octanoyl-[acyl-carrier protein]:malonyl-CoA C-acyltransferase(decarboxylating, oxoacyl- and enoyl-reducing), EC 1.3.1.9
   H+ + NADH + (2E)-Octenoyl-[acp] → NAD + Octanoyl-ACP  (cytosol)
   Genes: CP048627_1_1223 or CP048627_1_1764 or CP048627_1_573
   KEGG R04958; MetaNetX MNXR109249

31. Octanoyl-[acyl-carrier protein]:malonyl-[acyl-carrier-protein] C-acyltransferase (decarboxylating), EC 2.3.1.179, 2.3.1.41
   H+ + Octanoyl-ACP + Malonyl-acyl-carrierprotein- → CO2 + 3-oxodecanoyl-acp + ACP  (cytosol)
   Genes: CP048627_1_572 or CP048627_1_575 or CP048627_1_578
   KEGG R04960; MetaNetX MNXR109251

32. (3R)-3-Hydroxydecanoyl-[acyl-carrier-protein]:NADP+ oxidoreductase, EC 2.3.1.85, 2.3.1.86
   H+ + NADPH + 3-oxodecanoyl-acp → NADP + (R)-3-Hydroxydecanoyl-[acyl-carrier protein]  (cytosol)
   Genes: CP048627_1_575
   KEGG R04534; MetaNetX MNXR94941

33. (3R)-3-Hydroxybutanoyl-[acyl-carrier-protein] hydro-lyase, EC 2.3.1.85, 2.3.1.86
   (R)-3-Hydroxydecanoyl-[acyl-carrier protein] ⇌ H2O + (2E)-Decenoyl-[acp]  (cytosol)
   Genes: CP048627_1_575
   KEGG R04535; MetaNetX MNXR94876

34. Decanoyl-[acyl-carrier protein]:malonyl-CoA C-acyltransferase(decarboxylating, oxoacyl- and enoyl-reducing), EC 1.3.1.9
   H+ + NADH + (2E)-Decenoyl-[acp] → NAD + Decanoyl-ACP  (cytosol)
   Genes: CP048627_1_1223 or CP048627_1_1764 or CP048627_1_573
   KEGG R04961; MetaNetX MNXR109252

35. Decanoyl-[acyl-carrier protein]:malonyl-[acyl-carrier-protein] C-acyltransferase (decarboxylating), EC 2.3.1.179, 2.3.1.41
   H+ + Decanoyl-ACP + Malonyl-acyl-carrierprotein- → CO2 + 3-oxododecanoyl-acp + ACP  (cytosol)
   Genes: CP048627_1_572 or CP048627_1_575 or CP048627_1_578
   KEGG R04963; MetaNetX MNXR109254

36. (3R)-3-Hydroxydodecanoyl-[acyl-carrier-protein]:NADP+ oxidoreductase, EC 2.3.1.85, 2.3.1.86
   NADP + D-3-Hydroxydodecanoyl-[acp] ⇌ H+ + NADPH + 3-oxododecanoyl-acp  (cytosol)
   Genes: CP048627_1_575
   KEGG R04964; MetaNetX MNXR94942

37. fatty-acyl-ACP hydrolase, EC 3.1.2.14
   H2O + Decanoyl-ACP → H+ + ACP + Decanoate  (cytosol)
   KEGG R08158; MetaNetX MNXR111735

38. fatty-acid--CoA ligase (decanoate), peroxisomal, EC 6.2.1.2, 6.2.1.3
   ATP + CoA + Decanoate → PPi + H+ + AMP + Decanoyl-CoA  (cytosol)
   MetaNetX MNXR118203

39. fatty-acyl-ACP hydrolase, EC 3.1.2.14
   H2O + Octanoyl-ACP → H+ + ACP + octanoate  (cytosol)
   KEGG R08157; MetaNetX MNXR111734

40. octanoyl-CoA ligase, EC 6.2.1.2, 6.2.1.3
   ATP + CoA + octanoate → PPi + H+ + AMP + Octanoyl-CoA  (cytosol)
   MetaNetX MNXR99205

41. (3R)-3-Hydroxypalmitoyl-[acyl-carrier-protein] hydro-lyase, EC 2.3.1.85, 2.3.1.86
   HMA ⇌ H2O + (2E)-Tetradecenoyl-[acp]  (cytosol)
   Genes: CP048627_1_575
   KEGG R04568; MetaNetX MNXR94879

42. Tetradecanoyl-[acyl-carrier protein]:malonyl-CoA C-acyltransferase(decarboxylating, oxoacyl- and enoyl-reducing), EC 1.3.1.9
   H+ + NADH + (2E)-Tetradecenoyl-[acp] → NAD + Myristoyl-ACP  (cytosol)
   Genes: CP048627_1_1223 or CP048627_1_1764 or CP048627_1_573
   KEGG R04966; MetaNetX MNXR109255

43. Tetradecanoyl-[acyl-carrier protein]:malonyl-[acyl-carrier-protein] C-acyltransferase (decarboxylating), EC 2.3.1.179, 2.3.1.41
   H+ + Myristoyl-ACP + Malonyl-acyl-carrierprotein- → CO2 + 3-oxohexadecanoyl-acp + ACP  (cytosol)
   Genes: CP048627_1_572 or CP048627_1_575 or CP048627_1_578
   KEGG R04968; MetaNetX MNXR109257

44. (3R)-3-Hydroxypalmitoyl-[acyl-carrier-protein]:NADP+ oxidoreductase, EC 2.3.1.85, 2.3.1.86
   NADP + R-3-hydroxypalmitoyl-acyl-carrierprotein- ⇌ H+ + NADPH + 3-oxohexadecanoyl-acp  (cytosol)
   Genes: CP048627_1_575
   KEGG R04543; MetaNetX MNXR94946

45. fatty-acyl-ACP hydrolase, EC 3.1.2.14
   H2O + Myristoyl-ACP → H+ + ACP + Myristic acid  (cytosol)
   KEGG R08159; MetaNetX MNXR111736

46. acyl-coenzyme A ligase, EC 6.2.1.2, 6.2.1.3
   ATP + CoA + Myristic acid → PPi + H+ + AMP + Myristoyl-CoA  (cytosol)

47. (3R)-3-Hydroxybutanoyl-[acyl-carrier protein]:NADP+ oxidoreductase, EC 2.3.1.85, 2.3.1.86
   NADP + (R)-3-Hydroxybutanoyl-[acyl-carrier protein] ⇌ H+ + NADPH + Acetoacetyl-ACP  (cytosol)
   Genes: CP048627_1_575
   KEGG R04533; MetaNetX MNXR94951

48. Acyl-[acyl-carrier-protein]:malonyl-[acyl-carrier-protein] C-acyltransferase (decarboxylating), EC 2.3.1.179, 2.3.1.41
   H+ + Malonyl-acyl-carrierprotein- + Acetyl-ACP → CO2 + Acetoacetyl-ACP + ACP  (cytosol)
   Genes: CP048627_1_572 or CP048627_1_575 or CP048627_1_578
   KEGG R04355; MetaNetX MNXR100912

49. 4-methyl-3-oxo-hexanoyl-ACP:NADP+ oxidoreductase, EC 1.1.1.100
   H+ + NADPH + 4-methyl-3-oxo-hexanoyl-ACP ⇌ NADP + 4-methyl-3-hydroxy-hexanoyl-ACP  (cytosol)

50. 6-methyl-3-oxo-octanoyl-ACP:NADP+ oxidoreductase, EC 1.1.1.100
   H+ + NADPH + 6-methyl-3-oxo-octanoyl-ACP ⇌ NADP + 6-methyl-3-hydroxy-octanoyl-ACP  (cytosol)

51. 8-methyl-3-oxo-decanoyl-ACP:NADP+ oxidoreductase, EC 1.1.1.100
   H+ + NADPH + 8-methyl-3-oxo-decanoyl-ACP ⇌ NADP + 8-methyl-3-hydroxy-decanoyl-ACP  (cytosol)

52. 10-methyl-3-oxo-dodecanoyl-ACP:NADP+ oxidoreductase, EC 1.1.1.100
   H+ + NADPH + 10-methyl-3-oxo-dodecanoyl-ACP ⇌ NADP + 10-methyl-3-hydroxy-dodecanoyl-ACP  (cytosol)

53. 12-methyl-3-oxo-tetra-decanoyl-ACP:NADP+ oxidoreductase, EC 1.1.1.100
   H+ + NADPH + 12-methyl-3-oxo-tetra-decanoyl-ACP ⇌ NADP + 12-methyl-3-hydroxy-tetra-decanoyl-ACP  (cytosol)

54. 14-methyl-3-oxo-hexa-decanoyl-ACP:NADP+ oxidoreductase, EC 1.1.1.100
   H+ + NADPH + 14-methyl-3-oxo-hexa-decanoyl-ACP ⇌ NADP + 14-methyl-3-hydroxy-hexa-decanoyl-ACP  (cytosol)

55. 5-methyl-3-oxo-hexanoyl-ACP:NADP+ oxidoreductase, EC 1.1.1.100
   H+ + NADPH + 5-methyl-3-oxo-hexanoyl-ACP ⇌ NADP + 5-methyl-3-hydroxy-hexanoyl-ACP  (cytosol)

56. 7-methyl-3-oxo-octanoyl-ACP:NADP+ oxidoreductase, EC 1.1.1.100
   H+ + NADPH + 7-methyl-3-oxo-octanoyl-ACP ⇌ NADP + 7-methyl-3-hydroxy-octanoyl-ACP  (cytosol)

57. 9-methyl-3-oxo-decanoyl-ACP:NADP+ oxidoreductase, EC 1.1.1.100
   H+ + NADPH + 9-methyl-3-oxo-decanoyl-ACP ⇌ NADP + 9-methyl-3-hydroxy-decanoyl-ACP  (cytosol)

58. 11-methyl-3-oxo-dodecanoyl-ACP:NADP+ oxidoreductase, EC 1.1.1.100
   H+ + NADPH + 11-methyl-3-oxo-dodecanoyl-ACP ⇌ NADP + 11-methyl-3-hydroxy-dodecanoyl-ACP  (cytosol)

59. 13-methyl-3-oxo-tetra-decanoyl-ACP:NADP+ oxidoreductase, EC 1.1.1.100
   H+ + NADPH + 13-methyl-3-oxo-tetra-decanoyl-ACP ⇌ NADP + 13-methyl-3-hydroxy-tetra-decanoyl-ACP  (cytosol)

60. 15-methyl-3-oxo-hexa-decanoyl-ACP:NADP+ oxidoreductase, EC 1.1.1.100
   H+ + NADPH + 15-methyl-3-oxo-hexa-decanoyl-ACP ⇌ NADP + 15-methyl-3-hydroxy-hexa-decanoyl-ACP  (cytosol)

61. 4-methyl-3-oxo-pentanoyl-ACP:NADP+ oxidoreductase, EC 1.1.1.100
   H+ + NADPH + 4-methyl-3-oxo-pentanoyl-ACP ⇌ NADP + 4-methyl-3-hydroxy-pentanoyl-ACP  (cytosol)

62. 6-methyl-3-oxo-heptanoyl-ACP:NADP+ oxidoreductase, EC 1.1.1.100
   H+ + NADPH + 6-methyl-3-oxo-heptanoyl-ACP ⇌ NADP + 6-methyl-3-hydroxy-heptanoyl-ACP  (cytosol)

63. 8-methyl-3-oxo-nonanoyl-ACP:NADP+ oxidoreductase, EC 1.1.1.100
   H+ + NADPH + 8-methyl-3-oxo-nonanoyl-ACP ⇌ NADP + 8-methyl-3-hydroxy-nonanoyl-ACP  (cytosol)

64. 10-methyl-3-oxo-undecanoyl-ACP:NADP+ oxidoreductase, EC 1.1.1.100
   H+ + NADPH + 10-methyl-3-oxo-undecanoyl-ACP ⇌ NADP + 10-methyl-3-hydroxy-undecanoyl-ACP  (cytosol)

65. 12-methyl-3-oxo-tridecanoyl-ACP:NADP+ oxidoreductase, EC 1.1.1.100
   H+ + NADPH + 12-methyl-3-oxo-tridecanoyl-ACP ⇌ NADP + 12-methyl-3-hydroxy-tridecanoyl-ACP  (cytosol)

66. 14-methyl-3-oxo-pentadecanoyl-ACP:NADP+ oxidoreductase, EC 1.1.1.100
   H+ + NADPH + 14-methyl-3-oxo-pentadecanoyl-ACP ⇌ NADP + 14-methyl-3-hydroxy-pentadecanoyl-ACP  (cytosol)

67. 3-Hydroxyoctodecanoyl-ACP:NADP+ oxidoreductase, EC 1.1.1.100
   H+ + NADPH + 3-Oxooctodecanoyl-ACP ⇌ NADP + 3-Hydroxyoctodecanoyl-ACP  (cytosol)

68. acyl-[acyl-carrier-protein]:NAD+ oxidoreductase, EC 1.3.1.9
   H+ + NADH + trans-2,3-Dehydroacyl-[acyl-carrier protein] → NAD + Acyl-[acyl-carrier protein]  (cytosol)
   Genes: CP048627_1_1223 or CP048627_1_1764 or CP048627_1_573
   KEGG R01403; MetaNetX MNXR106970

69. (3R)-3-Hydroxypalmitoyl-[acyl-carrier protein] hydro-lyase, EC 4.2.1.59
   R-3-hydroxypalmitoyl-acyl-carrierprotein- ⇌ H2O + 2-Hexadecenoyl-[acyl-carrier protein]  (cytosol)

70. rxn07579, EC 1.3.1.9
   H+ + NADH + (2E)-Octadecenoyl-[acp] → NAD + Stearoyl-[acyl-carrier protein]  (cytosol)
   Genes: CP048627_1_1223 or CP048627_1_1764 or CP048627_1_573
   KEGG R07765; MetaNetX MNXR111353

71. RXN-9548, EC 3.1.2.14
   H2O + Stearoyl-[acyl-carrier protein] → H+ + ACP + ocdca  (cytosol)

72. acyl-coenzyme A ligase, EC 6.2.1.2, 6.2.1.3
   ATP + CoA + ocdca → PPi + H+ + AMP + strcoa  (cytosol)
   MetaNetX MNXR99164

73. 3-oxoacyl-[acyl-carrier-protein] synthase (n-C12:1), EC 2.3.1.179, 2.3.1.41
   H+ + Malonyl-acyl-carrierprotein- + cis-dec-3-enoyl-[acyl-carrier protein] → CO2 + ACP + 3-oxo-cis-dodec-5-enoyl-[acyl-carrier protein]  (cytosol)
   Genes: CP048627_1_578

74. 3-oxoacyl-[acyl-carrier-protein] reductase (n-C12:1), EC 1.1.1.100
   H+ + NADPH + 3-oxo-cis-dodec-5-enoyl-[acyl-carrier protein] ⇌ NADP + (R)-3-hydroxy-cis-dodec-5-enoyl-[acyl-carrier protein]  (cytosol)

75. 3-hydroxyacyl-[acyl-carrier-protein] dehydratase (n-C12:1), EC 4.2.1.59
   (R)-3-hydroxy-cis-dodec-5-enoyl-[acyl-carrier protein] → H2O + trans-3-cis-5-dodecenoyl-[acyl-carrier protein]  (cytosol)

76. enoyl-[acyl-carrier-protein] reductase (NADH) (n-C12:1), EC 1.3.1.9
   H+ + NADH + trans-3-cis-5-dodecenoyl-[acyl-carrier protein] ⇌ NAD + cis-dodec-5-enoyl-[acyl-carrier protein]  (cytosol)
   Genes: CP048627_1_1223 or CP048627_1_1764 or CP048627_1_573

77. 3-oxoacyl-[acyl-carrier-protein] synthase (n-C14:1), EC 2.3.1.179, 2.3.1.41
   H+ + Malonyl-acyl-carrierprotein- + cis-dodec-5-enoyl-[acyl-carrier protein] → CO2 + ACP + 3-oxo-cis-myristol-7-eoyl-[acyl-carrier protein]  (cytosol)
   Genes: CP048627_1_578

78. 3-oxoacyl-[acyl-carrier-protein] reductase (n-C14:1), EC 1.1.1.100
   H+ + NADPH + 3-oxo-cis-myristol-7-eoyl-[acyl-carrier protein] ⇌ NADP + (R)-3-hydroxy-cis-myristol-7-eoyl-[acyl-carrier protein]  (cytosol)

79. 3-hydroxyacyl-[acyl-carrier-protein] dehydratase (n-C14:1), EC 4.2.1.59
   (R)-3-hydroxy-cis-myristol-7-eoyl-[acyl-carrier protein] → H2O + trans-3-cis-7-myristoleoyl-[acyl-carrier protein]  (cytosol)

80. enoyl-[acyl-carrier-protein] reductase (NADH) (n-C14:1), EC 1.3.1.9
   H+ + NADH + trans-3-cis-7-myristoleoyl-[acyl-carrier protein] ⇌ NAD + Tetradecenoyl-ACP  (cytosol)
   Genes: CP048627_1_1223 or CP048627_1_1764 or CP048627_1_573

81. 3-oxoacyl-[acyl-carrier-protein] synthase (n-C16:1), EC 2.3.1.179, 2.3.1.41
   H+ + Malonyl-acyl-carrierprotein- + Tetradecenoyl-ACP → CO2 + ACP + 3-oxo-cis-palm-9-eoyl-[acyl-carrier protein]  (cytosol)
   Genes: CP048627_1_578

82. 3-oxoacyl-[acyl-carrier-protein] reductase (n-C16:1), EC 1.1.1.100
   H+ + NADPH + 3-oxo-cis-palm-9-eoyl-[acyl-carrier protein] ⇌ NADP + (R)-3-hydroxy-cis-palm-9-eoyl-[acyl-carrier protein]  (cytosol)

83. 3-hydroxyacyl-[acyl-carrier-protein] dehydratase (n-C16:1), EC 4.2.1.59
   (R)-3-hydroxy-cis-palm-9-eoyl-[acyl-carrier protein] → H2O + trans-3-cis-9-palmitoleoyl-[acyl-carrier protein]  (cytosol)

84. enoyl-[acyl-carrier-protein] reductase (NADH) (n-C16:1), EC 1.3.1.9
   H+ + NADH + trans-3-cis-9-palmitoleoyl-[acyl-carrier protein] ⇌ NAD + Hexadecenoyl-ACP  (cytosol)
   Genes: CP048627_1_1223 or CP048627_1_1764 or CP048627_1_573

85. 3-oxoacyl-[acyl-carrier-protein] synthase (n-C18:1), EC 2.3.1.179, 2.3.1.41
   H+ + Malonyl-acyl-carrierprotein- + Hexadecenoyl-ACP → CO2 + ACP + 3-oxo-cis-vacc-11-enoyl-[acyl-carrier protein]  (cytosol)
   Genes: CP048627_1_578

86. 3-oxoacyl-[acyl-carrier-protein] reductase (n-C18:1), EC 1.1.1.100
   H+ + NADPH + 3-oxo-cis-vacc-11-enoyl-[acyl-carrier protein] ⇌ NADP + (R)-3-hydroxy-cis-vacc-11-enoyl-[acyl-carrier protein]  (cytosol)

87. 3-hydroxyacyl-[acyl-carrier-protein] dehydratase (n-C18:1), EC 4.2.1.59
   (R)-3-hydroxy-cis-vacc-11-enoyl-[acyl-carrier protein] → H2O + trans-3-cis-11-vacceoyl-[acyl-carrier protein]  (cytosol)

88. enoyl-[acyl-carrier-protein] reductase (NADH) (n-C18:1), EC 1.3.1.9
   H+ + NADH + trans-3-cis-11-vacceoyl-[acyl-carrier protein] ⇌ NAD + Octadecenoyl-ACP  (cytosol)
   Genes: CP048627_1_1223 or CP048627_1_1764 or CP048627_1_573

89. fatty-acid-CoA ligase (decanoate transport via vectoral Co-A coupling), EC 6.2.1.2, 6.2.1.3
   ATP [cytosol] + CoA [cytosol] + H+ [extracellular space] + Decanoate [extracellular space] → PPi [cytosol] + 2 H+ [cytosol] + AMP [cytosol] + Decanoyl-CoA [cytosol]

90. fatty-acid-CoA ligase (dodecanoate transport via vectoral Co-A coupling), EC 6.2.1.2, 6.2.1.3
   ATP [cytosol] + CoA [cytosol] + H+ [extracellular space] + ddca [extracellular space] → PPi [cytosol] + 2 H+ [cytosol] + AMP [cytosol] + Lauroyl-CoA [cytosol]

91. fatty-acid-CoA ligase (tetradecanoate transport via vectoral Co-A coupling), EC 6.2.1.2, 6.2.1.3
   ATP [cytosol] + CoA [cytosol] + H+ [extracellular space] + Myristic acid [extracellular space] → PPi [cytosol] + 2 H+ [cytosol] + AMP [cytosol] + Myristoyl-CoA [cytosol]

92. fatty-acid-CoA ligase (tetradecenoate transport via vectoral Co-A coupling), EC 6.2.1.2, 6.2.1.3
   ATP [cytosol] + CoA [cytosol] + H+ [extracellular space] + tetradecenoate [extracellular space] → PPi [cytosol] + H+ [cytosol] + AMP [cytosol] + Tetradecenoyl-CoA [cytosol]

93. fatty-acid-CoA ligase (hexadecanoate transport via vectoral Co-A coupling), EC 6.2.1.2, 6.2.1.3
   ATP [cytosol] + CoA [cytosol] + H+ [extracellular space] + Palmitate [extracellular space] → PPi [cytosol] + 2 H+ [cytosol] + AMP [cytosol] + Palmitoyl-CoA [cytosol]

94. fatty-acid-CoA ligase (hexadecenoate transport via vectoral Co-A coupling), EC 6.2.1.2, 6.2.1.3
   ATP [cytosol] + CoA [cytosol] + H+ [extracellular space] + hexadecenoate [extracellular space] → PPi [cytosol] + H+ [cytosol] + AMP [cytosol] + Hexadecenoyl-CoA [cytosol]

95. fatty-acid-CoA ligase (octadecanoate transport via vectoral Co-A coupling), EC 6.2.1.2, 6.2.1.3
   ATP [cytosol] + CoA [cytosol] + H+ [extracellular space] + ocdca [extracellular space] → PPi [cytosol] + 2 H+ [cytosol] + AMP [cytosol] + strcoa [cytosol]

96. fatty-acid-CoA ligase (octadecenoate transport via vectoral Co-A coupling), EC 6.2.1.2, 6.2.1.3
   ATP [cytosol] + CoA [cytosol] + H+ [extracellular space] + octadecenoate [extracellular space] → PPi [cytosol] + H+ [cytosol] + AMP [cytosol] + Octadecenoyl-CoA [cytosol]

97. fatty-acid-CoA ligase (hexanoate transport via vectoral Co-A coupling), EC 6.2.1.2, 6.2.1.3
   ATP [cytosol] + CoA [cytosol] + H+ [extracellular space] + Hexanoate [extracellular space] → PPi [cytosol] + 2 H+ [cytosol] + AMP [cytosol] + Hexanoyl-CoA [cytosol]

98. fatty-acid-CoA ligase (octanoate transport via vectoral Co-A coupling), EC 6.2.1.2, 6.2.1.3
   ATP [cytosol] + CoA [cytosol] + H+ [extracellular space] + octanoate [extracellular space] → PPi [cytosol] + 2 H+ [cytosol] + AMP [cytosol] + Octanoyl-CoA [cytosol]

99. fatty-acid--CoA ligase (octadecynoate), EC 6.2.1.2, 6.2.1.3
   ATP + CoA + octadecynoate → PPi + AMP + Octadecynoyl-CoA  (cytosol)

100. fatty-acyl-ACP hydrolase, EC 3.1.2.14
   H2O + Octadecanoyl-ACP → H+ + ACP + ocdca  (cytosol)

101. fatty-acid--CoA ligase (Iso-C16:1), EC 6.2.1.2, 6.2.1.3
   ATP + CoA + Fatty acid (Iso-C16:1) ⇌ PPi + H+ + AMP + Iso-C16:1 CoA  (cytosol)

102. fatty-acid--CoA ligase (anteiso-C17:1), EC 6.2.1.2, 6.2.1.3
   ATP + CoA + Fatty acid (Anteiso-C17:1) ⇌ PPi + H+ + AMP + Anteiso-C17:1 CoA  (cytosol)

103. fatty-acid--CoA ligase (Iso-C17:1), EC 6.2.1.2, 6.2.1.3
   ATP + CoA + Fatty acid (Iso-C17:1) ⇌ PPi + H+ + AMP + Iso-C17:1 CoA  (cytosol)

104. fatty-acid--CoA ligase (Iso-C14:0), EC 6.2.1.2, 6.2.1.3
   ATP + CoA + fa1 → PPi + AMP + Iso-C14:0 CoA  (cytosol)

105. fatty-acid--CoA ligase (anteiso-C15:0), EC 6.2.1.2, 6.2.1.3
   ATP + CoA + fa4 → PPi + AMP + Anteiso-C15:0 CoA  (cytosol)

106. fatty-acid--CoA ligase (Iso-C15:0), EC 6.2.1.2, 6.2.1.3
   ATP + CoA + fa3 → PPi + AMP + Iso-C15:0 CoA  (cytosol)

107. fatty-acid--CoA ligase (Iso-C16:0), EC 6.2.1.2, 6.2.1.3
   ATP + CoA + fa6 → PPi + AMP + Iso-C16:0 CoA  (cytosol)

108. fatty-acid--CoA ligase (Iso-C17:0), EC 6.2.1.2, 6.2.1.3
   ATP + CoA + fa11 → PPi + AMP + Iso-C17:0 CoA  (cytosol)

109. acyl coa transferase (c18:1(c9)), EC 6.2.1.2, 6.2.1.3
   ATP + CoA + Oleate → PPi + H+ + AMP + cis-octadec-9-enoyl-coa  (cytosol)
   MetaNetX MNXR122919

110. b-ketoacyl synthetase (Iso-C14:0), EC 2.3.1.179, 2.3.1.41
   12 H+ + 8 NADPH + 4 Malonyl-acyl-carrierprotein- + Iso-C6:0 ACP → 4 H2O + 4 CO2 + 8 NADP + 4 ACP + Iso-C14:0 ACP  (cytosol)
   Genes: CP048627_1_578

111. b-ketoacyl synthetase (Iso-C15:0), EC 2.3.1.179, 2.3.1.41
   12 H+ + 8 NADPH + 4 Malonyl-acyl-carrierprotein- + Iso-C7:0 ACP → 4 H2O + 4 CO2 + 8 NADP + 4 ACP + iso-C15:0 ACP  (cytosol)
   Genes: CP048627_1_578

112. b-ketoacyl synthetase (C15:0), EC 2.3.1.179, 2.3.1.41
   15 H+ + 10 NADPH + 5 Malonyl-acyl-carrierprotein- + Fatty Acid (n-C5:0 ACP) → 5 H2O + 5 CO2 + 10 NADP + 5 ACP + pentadecanoyl-ACP (n-C15:0ACP)  (cytosol)
   Genes: CP048627_1_578

113. b-ketoacyl synthetase (Iso-C16:0), EC 2.3.1.179, 2.3.1.41
   15 H+ + 10 NADPH + 5 Malonyl-acyl-carrierprotein- + Iso-C6:0 ACP → 5 H2O + 5 CO2 + 10 NADP + 5 ACP + Iso-C16:0 ACP  (cytosol)
   Genes: CP048627_1_578

114. b-ketoacyl synthetase (C17:0), EC 2.3.1.179, 2.3.1.41
   18 H+ + 12 NADPH + 6 Malonyl-acyl-carrierprotein- + Fatty Acid (n-C5:0 ACP) → 6 H2O + 6 CO2 + 12 NADP + 6 ACP + heptadecanoyl-ACP (n-C17:0ACP)  (cytosol)
   Genes: CP048627_1_578

Genes: CP048627_1_1223, CP048627_1_1764, CP048627_1_573, CP048627_1_575, CP048627_1_572, CP048627_1_578, CP048627_1_1509, CP048627_1_1670, CP048627_1_255

Subsystem: palmitate biosynthesis II (type II fatty acid synthase)